Organism: Bacteroides xylanisolvens SD CC 2a
Category: Metabolite Pathway / Metabolic
Propagated by homology from SMP0001001

## Summary
The biosynthesis of shikimate starts with D-Erythrose-4-phosphate getting transformed into 3-deoxy-D-arabino-heptulosonate-7-phosphate through a phospho-2-dehydro-3-deoxyheptonate aldolase. This is followed by a 3-dehydroquinate synthase converting the 3-deoxy-D-arabino-heptulosonate-7-phosphate into a 3-dehydroquinate which in turn is conveted to 3-dehydroshikimate through a 3-dehydroquinate dehydratase. A this point 3-dehydroshikimate can be turned into Shikimic acid through 2 different reactions involving an NADPH driven Quinate/shikimate dehydrogenase or a NADPH driven shikimate dehydrogenase 2. Shikimate can also be transported through a shikimate:H+ symporter.

Pathway: Secondary Metabolites: Shikimate Pathway (SMP0466477)